EMBL GEMs Corynebacterium bouchesdurhonense SN14: genome-scale metabolic model of Corynebacterium bouchesdurhonense SN14
Built automatically with CarveMe from the RefSeq genome (Machado et al. 2018, PMID 30192979).

The model has 1009 reactions, 784 metabolites and 485 genes. Metabolites by compartment: cytosol 578, periplasm 105, extracellular space 101.
The model file names no subsystems; reactions are grouped by the subsystem or pathway that their identifiers have in BiGG, VMH, KEGG or MetaCyc, so a group may be only a fragment of its pathway.

Subsystems (reactions, genes):
- Exchange and demand reactions: 104, 0
- Cofactor and Prosthetic Group Biosynthesis: 97, 82
- Transport, Inner Membrane: 76, 33
- Nucleotide Salvage Pathway: 76, 35
- Transport: 55, 39
- Cell Envelope Biosynthesis: 53, 27
- Glycerophospholipid metabolism: 51, 7
- Alternate Carbon Metabolism: 47, 31
- Inorganic Ion Transport and Metabolism: 31, 12
- Transport, extracellular: 30, 16
- Transport, Outer Membrane Porin: 25, 1
- Glycolysis / Gluconeogenesis: 23, 26
- Purine and Pyrimidine Biosynthesis: 19, 18
- Tyrosine, Tryptophan, and Phenylalanine Metabolism: 19, 16
- Lipopolysaccharide Biosynthesis / Recycling: 18, 1
- Arginine and proline metabolism: 17, 13
- Valine, leucine, and isoleucine metabolism: 14, 11
- Methionine Metabolism: 13, 10
- Threonine and Lysine Metabolism: 12, 14
- Oxidative Phosphorylation: 12, 20
- Reactions with no subsystem: 11, 6
- Cysteine Metabolism: 10, 12
- Histidine metabolism: 10, 11
- Folate Metabolism: 10, 8
- Citric Acid Cycle: 9, 10
- Glycine and Serine Metabolism: 9, 10
- Transport, Outer Membrane: 8, 0
- Pentose phosphate pathway: 8, 7
- Redox Metabolism: 7, 4
- 4 hydroxyphenylacetate catabolism: 6, 2
- Aromatic Compounds Degradation, B Ketoadipate pathway: 6, 1
- Pyruvate metabolism: 6, 7
- Alanine and Aspartate Metabolism: 6, 6
- Nitrogen metabolism: 5, 4
- Membrane Lipid Metabolism: 4, 1
- TCA cycle: 4, 5
- Methylglyoxal Metabolism: 4, 4
- Polyprenyl Metabolism: 4, 1
- Vitamins and Cofactor Biosynthesis: 3, 3
- Fatty acid activation: 3, 4
- Fatty Acid Metabolism: 3, 0
- Central Metabolism: 3, 6
- Galactose metabolism: 3, 1
- Sulfur metabolism: 3, 2
- Anaplerotic Reactions: 3, 4
- PHAs Metabolism: 2, 1
- Tyrosine metabolism: 2, 1
- Amino acids and related molecules: 2, 1
- Aromatic Compound degradation: 2, 0
- Glycine, serine and threonine metabolism: 2, 2
- Folate biosynthesis: 2, 0
- Riboflavin metabolism: 2, 2
- Glutamate metabolism: 2, 2
- Glyoxylate Metabolism: 2, 2
- Glyoxylate and dicarboxylate metabolism: 2, 0
- Putative Transporters: 2, 1
- Sugar Metabolism: 2, 2
- Biomass and maintenance functions: 2, 3
- Amino Acid Metabolism: 2, 2
- Gluconeogenesis: 2, 1
- Respiration: 2, 1
- Cofactor Metabolism: 2, 2
- Benzoate degradation: 1, 1
- Aminosugars metabolism: 1, 1
- Carbohydrate Metabolism: 1, 1
- Nucleotides and nucleic acids: 1, 0
- Nucleotide Metabolism: 1, 1
- Thiamine metabolism: 1, 1
- Coenzymes and prosthetic groups: 1, 1
- IMP Biosynthesis: 1, 3
- Murein Recycling: 1, 1
- Ubiquinone Biosynthesis: 1, 1
- Pyrimidine metabolism: 1, 1
- Glycerolipid metabolism: 1, 1
- UTP/CTP de novo Synthesis: 1, 1
- Fatty Acid Degradation: 1, 3
- One carbon pool by folate: 1, 1
- DGLU transport: 1, 0
- Glutathione metabolism: 1, 0
- Butanoate metabolism: 1, 1
- Glycine, serine, alanine, and threonine metabolism: 1, 1
- Energy Metabolism: 1, 0
- Channel-type facilitator: 1, 3
- Fructose and mannose metabolism: 1, 1
- Nicotinate and nicotinamide metabolism: 1, 1
- Purine metabolism: 1, 1
- Nitrite metabolism: 1, 1
- Aromatic Acid Breakdown: 1, 0
- CoA Biosynthesis: 1, 1
- Raffinose Metabolism: 1, 1
- Nucleotides: 1, 2
- Glycogen and sucrose metabolism: 1, 0
- FUM transport: 1, 1
- SUC transport: 1, 0
- Lipopolysaccharide biosynthesis: 1, 1
- Cofactor and Prosthetic Group Metabolism: 1, 4
- Tryptophan metabolism: 1, 1

Biomass reaction Biomass reaction: 0.000215957 10-Formyltetrahydrofolate + 0.497466 L-Alanine + 0.000215957 S-Adenosyl-L-methionine + 0.286451 L-Arginine + 0.233442 L-Asparagine + 0.233442 L-Aspartate + 52.4155 ATP + 0.00504062 Calcium + 0.00504062 Chloride + 0.000557809 Coenzyme A + 9.68419e-05 Co2+ + 0.129292 CTP + 0.000686609 Cu2+ + 0.0886878 L-Cysteine + 0.0253397 DATP + 0.0261638 DCTP + 0.0261638 DGTP + 0.0253397 DTTP + 0.000215957 Flavin adenine dinucleotide oxidized + 0.00650293 Fe2+ + 0.00756142 Fe3+ + 0.254849 L-Glutamine + 0.254849 L-Glutamate + 0.59329 Glycine + 0.208303 GTP + 47.0666 H2O + 0.0917461 L-Histidine + 0.281354 L-Isoleucine + 0.189029 Potassium + 0.436303 L-Leucine + 0.332324 L-Lysine + 0.148832 L-Methionine + 0.00840103 Magnesium + 0.000215957 5,10-Methylenetetrahydrofolate + 0.000669178 Mn2+ + 9.68419e-05 Menaquinol 8 + 0.00177318 Nicotinamide adenine dinucleotide + 0.000432883 Nicotinamide adenine dinucleotide phosphate + 0.179414 L-Phenylalanine + 0.214074 L-Proline + 0.000215957 Pyridoxal 5'-phosphate + 0.000215957 Riboflavin + 0.208977 L-Serine + 0.004201 Sulfate + 0.000215957 5,6,7,8-Tetrahydrofolate + 0.000215957 Thiamine diphosphate + 0.245675 L-Threonine + 0.0550478 L-Tryptophan + 0.133541 L-Tyrosine + 0.0968419 Undecaprenyl-diphospho-N-acetylmuramoyl-(N-acetylglucosamine)-L-ala-D-glu-meso-2,6-diaminopimeloyl-D-ala-D-ala + 0.139553 UTP + 0.409798 L-Valine + 0.000330231 Zinc => 52.2462 ADP + 52.2462 H+ + 52.242 Phosphate + 0.749462 Diphosphate